Cardiolipin Biosynthesis CL(16:1(9Z)/20:3(11Z,14Z,17Z)/20:4(5Z,8Z,11Z,14Z)/22:5(7Z,10Z,13Z,16Z,19Z)) (SMP0210914)

Organism: Homo sapiens
Category: Metabolite Pathway / Metabolic

Description
Cardiolipin (CL) is an important component of the inner mitochondrial membrane where it constitutes about 20% of the total lipid composition. It is essential for the optimal function of numerous enzymes that are involved in mitochondrial energy metabolism (Wikipedia). Cardiolipin biosynthesis occurs mainly in the mitochondria, but there also exists an alternative synthesis route for CDP-diacylglycerol that takes place in the endoplasmic reticulum. This second route may supplement this pathway. All membrane-localized enzymes are coloured dark green in the image. First, dihydroxyacetone phosphate (or glycerone phosphate) from glycolysis is used by the cytosolic enzyme glycerol-3-phosphate dehydrogenase [NAD(+)] to synthesize sn-glycerol 3-phosphate. Second, the mitochondrial outer membrane enzyme glycerol-3-phosphate acyltransferase esterifies an acyl-group to the sn-1 position of sn-glycerol 3-phosphate to form 1-acyl-sn-glycerol 3-phosphate (lysophosphatidic acid or LPA). Third, the enzyme 1-acyl-sn-glycerol-3-phosphate acyltransferase converts LPA into phosphatidic acid (PA or 1,2-diacyl-sn-glycerol 3-phosphate) by esterifying an acyl-group to the sn-2 position of the glycerol backbone. PA is then transferred to the inner mitochondrial membrane to continue cardiolipin synthesis. Fourth, magnesium-dependent phosphatidate cytidylyltransferase catalyzes the conversion of PA into CDP-diacylglycerol. Fifth, CDP-diacylglycerol--glycerol-3-phosphate 3-phosphatidyltransferase synthesizes phosphatidylglycerophosphate (PGP). Sixth, phosphatidylglycerophosphatase and protein-tyrosine phosphatase dephosphorylates PGP to form phosphatidylglycerol (PG). Last, cardiolipin synthase catalyzes the synthesis of cardiolipin by transferring a phosphatidyl group from a second CDP-diacylglycerol to PG. It requires a divalent metal cation cofactor.

Proteins
Glycerol-3-phosphate dehydrogenase [NAD(+)], cytoplasmic (GPD1, P21695); 1-Acyl-sn-glycerol-3-phosphate acyltransferase epsilon (AGPAT5, Q9NUQ2); Phosphatidate cytidylyltransferase 2 (CDS2, O95674); CDP-diacylglycerol--glycerol-3-phosphate 3-phosphatidyltransferase, mitochondrial (PGS1, Q32NB8); Phosphatidylglycerophosphatase and protein-tyrosine phosphatase 1 (PTPMT1, Q8WUK0); Cardiolipin synthase (CRLS1, Q9UJA2); Glycerol-3-phosphate acyltransferase

Genes in the diagram
GPAM

Metabolites
CDP-DG(20:4(5Z,8Z,11Z,14Z)/22:5(7Z,10Z,13Z,16Z,19Z)); Coenzyme A; Cytidine monophosphate; Cytidine triphosphate; Dihydroxyacetone phosphate; Eicosatrienoyl-CoA; Glycerol 3-phosphate; Hydrogen Ion; LysoPA(16:1(9Z)/0:0); NAD; NADH; PG(16:0/16:0); Phosphate; Pyrophosphate; Water

Reactions among these elements
1. Dihydroxyacetone phosphate + NADH => Glycerol 3-phosphate + NAD; catalysed by Glycerol-3-phosphate dehydrogenase [NAD(+)], cytoplasmic (GPD1)

References
PMID 16678169, PMID 21173190, PMID 22409430, PMID 16460752, PMID 24549054, PMID 7772607, PMID 14702039, PMID 17974005